Transport [c, vm] in Saccharomyces cerevisiae S288C
Subsystem of The Consensus Genome-Scale Metabolic Model of Yeast (hongzhonglu/digital_cell_course), a genome-scale metabolic model of Saccharomyces cerevisiae S288C. It holds 14 reactions and 1 gene.

1. H2O transport, cytoplasm-vacuolar membrane
   H2O [cytoplasm] <-> H2O [vacuolar membrane]

2. phosphate transport, cytoplasm-vacuolar membrane
   phosphate [cytoplasm] <-> phosphate [vacuolar membrane]
   Genes: PHO91

3. H+ transport, cytoplasm-vacuolar membrane
   H+ [cytoplasm] <-> H+ [vacuolar membrane]

4. ATP transport, cytoplasm-vacuolar membrane
   ATP [cytoplasm] <-> ATP [vacuolar membrane]

5. ADP transport, cytoplasm-vacuolar membrane
   ADP [cytoplasm] <-> ADP [vacuolar membrane]

6. carbon dioxide transport, cytoplasm-vacuolar membrane
   carbon dioxide [cytoplasm] <-> carbon dioxide [vacuolar membrane]

7. 1-phosphatidyl-1D-myo-inositol 3,5-bisphosphate (1-16:0, 2-16:1) transport, vacuolar membrane-cytoplasm
   1-phosphatidyl-1D-myo-inositol 3,5-bisphosphate (1-16:0, 2-16:1) [vacuolar membrane] <-> 1-phosphatidyl-1D-myo-inositol 3,5-bisphosphate (1-16:0, 2-16:1) [cytoplasm]

8. 1-phosphatidyl-1D-myo-inositol 3,5-bisphosphate (1-16:1, 2-16:1) transport, vacuolar membrane-cytoplasm
   1-phosphatidyl-1D-myo-inositol 3,5-bisphosphate (1-16:1, 2-16:1) [vacuolar membrane] <-> 1-phosphatidyl-1D-myo-inositol 3,5-bisphosphate (1-16:1, 2-16:1) [cytoplasm]

9. 1-phosphatidyl-1D-myo-inositol 3,5-bisphosphate (1-18:0, 2-16:1) transport, vacuolar membrane-cytoplasm
   1-phosphatidyl-1D-myo-inositol 3,5-bisphosphate (1-18:0, 2-16:1) [vacuolar membrane] <-> 1-phosphatidyl-1D-myo-inositol 3,5-bisphosphate (1-18:0, 2-16:1) [cytoplasm]

10. 1-phosphatidyl-1D-myo-inositol 3,5-bisphosphate (1-18:1, 2-16:1) transport, vacuolar membrane-cytoplasm
   1-phosphatidyl-1D-myo-inositol 3,5-bisphosphate (1-18:1, 2-16:1) [vacuolar membrane] <-> 1-phosphatidyl-1D-myo-inositol 3,5-bisphosphate (1-18:1, 2-16:1) [cytoplasm]

11. 1-phosphatidyl-1D-myo-inositol 3,5-bisphosphate (1-16:0, 2-18:1) transport, vacuolar membrane-cytoplasm
   1-phosphatidyl-1D-myo-inositol 3,5-bisphosphate (1-16:0, 2-18:1) [vacuolar membrane] <-> 1-phosphatidyl-1D-myo-inositol 3,5-bisphosphate (1-16:0, 2-18:1) [cytoplasm]

12. 1-phosphatidyl-1D-myo-inositol 3,5-bisphosphate (1-16:1, 2-18:1) transport, vacuolar membrane-cytoplasm
   1-phosphatidyl-1D-myo-inositol 3,5-bisphosphate (1-16:1, 2-18:1) [vacuolar membrane] <-> 1-phosphatidyl-1D-myo-inositol 3,5-bisphosphate (1-16:1, 2-18:1) [cytoplasm]

13. 1-phosphatidyl-1D-myo-inositol 3,5-bisphosphate (1-18:0, 2-18:1) transport, vacuolar membrane-cytoplasm
   1-phosphatidyl-1D-myo-inositol 3,5-bisphosphate (1-18:0, 2-18:1) [vacuolar membrane] <-> 1-phosphatidyl-1D-myo-inositol 3,5-bisphosphate (1-18:0, 2-18:1) [cytoplasm]

14. 1-phosphatidyl-1D-myo-inositol 3,5-bisphosphate (1-18:1, 2-18:1) transport, vacuolar membrane-cytoplasm
   1-phosphatidyl-1D-myo-inositol 3,5-bisphosphate (1-18:1, 2-18:1) [vacuolar membrane] <-> 1-phosphatidyl-1D-myo-inositol 3,5-bisphosphate (1-18:1, 2-18:1) [cytoplasm]